One subsystem of AGORA2 Escherichia coli KTE77, a genome-scale metabolic model of Escherichia coli KTE77, version 2.01: 22 reactions and 17 genes.

1. adenosylcobinamide amidohydrolase, EC 3.5.1.90
   adenosyl-cobyric acid + 1-Aminopropan-2-ol ⇌ Adenosyl cobinamide + H2O  (cytosol)
   Genes: WP_001300506.1

2. Adenosyl cobinamide kinase, EC 2.7.1.156
   Adenosyl cobinamide + ATP → Adenosyl cobinamide phosphate + ADP + H+  (cytosol)
   Genes: A1UQ_RS10020 or (WP_000156561.1 or A1UQ_RS19715 or WP_000951856.1)

3. Adenosyl cobinamide phosphate guanyltransferase, EC 2.7.1.156
   Adenosyl cobinamide phosphate + GTP + H+ → Adenosine-GDP-cobinamide + Diphosphate  (cytosol)
   Genes: 1182684.3.2514_35.peg

4. Adenosylcobalamin 5-phosphate synthase, EC 3.1.3.73
   Adenosine-GDP-cobinamide + N1-(alpha-D-ribosyl)-5,6-dimethylbenzimidazole → Adenosylcobalamin + GMP + H+  (cytosol)
   Genes: 1182684.3.2513_37.peg

5. cob(I)alamin adenosyltransferase, EC 2.5.1.17
   ATP + Cob(I)alamin + H+ ⇌ Adenosylcobalamin + triphosphate(5-)  (cytosol)

6. Cobinamide adenyltransferase, EC 2.5.1.17
   ATP + Cobinamide + H+ ⇌ Adenosyl cobinamide + triphosphate(5-)  (cytosol)
   Genes: A1UQ_RS13700

7. Adenosyl cobinamide kinase (GTP), EC 2.7.1.156
   Adenosyl cobinamide + GTP → Adenosyl cobinamide phosphate + GDP + H+  (cytosol)
   Genes: A1UQ_RS10020 or (WP_000156561.1 or A1UQ_RS19715 or WP_000951856.1)

8. adenosylcobinamide-phosphate synthase, EC 6.3.1.10
   adenosyl-cobyric acid + 1-Aminopropan-2-ol + ATP → Adenosyl cobinamide + ADP + H+ + phosphate  (cytosol)
   Genes: 1182684.3.1576.peg

9. adenosylcobinamide-phosphate synthase, EC 6.3.1.10
   adenosyl-cobyric acid + D-1-Aminopropan-2-ol O-phosphate + ATP → Adenosyl cobinamide phosphate + ADP + H+ + phosphate  (cytosol)
   Genes: 1182684.3.1576.peg

10. NADH cobIIalamin oxidoreductase, EC 1.16.1.4
   2 Cob(I)alamin + H+ + NAD+ ⇌ 2 Cob(II)alamin + NADH  (cytosol)
   Genes: A1UQ_RS09925

11. precorrin-4 C11-methyltransferase, EC 2.1.1.133
   S-Adenosyl-L-methionine + cobalt-precorrin 4 → S-Adenosyl-L-homocysteine + cobalt-precorrin 5 + H+  (cytosol)

12. S adenosyl L methionine precorrin 1 C methyltransferase
   S-Adenosyl-L-methionine + Precorrin 1 ⇌ S-Adenosyl-L-homocysteine + dihydrosirohydrochlorin  (cytosol)
   Genes: A1UQ_RS03100

13. S adenosyl L methionine uroporphyrinogen III C methyltransferase
   S-Adenosyl-L-methionine + Uroporphyrinogen III ⇌ S-Adenosyl-L-homocysteine + H+ + Precorrin 1  (cytosol)
   Genes: A1UQ_RS03100

14. sirohydrochlorin dehydrogenase (NAD), EC 1.3.1.76, 2.1.1.107
   dihydrosirohydrochlorin + NAD+ → H+ + NADH + sirohydrochlorin  (cytosol)
   Genes: 1182684.3.3957_1.peg or 1182684.3.3957_1.peg

15. sirohydrochlorin ferrochelatase, EC 2.1.1.107, 1.3.1.76, 4.99.1.4
   Fe2+ + sirohydrochlorin → 3 H+ + Siroheme  (cytosol)
   Genes: A1UQ_RS03100

16. precorrin-5 C1-methyltransferase, EC 2.1.1.-
   S-Adenosyl-L-methionine + cobalt-precorrin 5 + H2O → Acetaldehyde + S-Adenosyl-L-homocysteine + cobalt-precorrin 6 + H+  (cytosol)

17. Oxygen Independent coproporphyrinogen-III oxidase, EC 1.3.99.22
   2 S-Adenosyl-L-methionine + Coproporphyrinogen III → 2 CO2 + 2 5-Deoxyadenosine + 2 L-methionine + Protoporphyrinogen IX  (cytosol)
   Genes: A1UQ_RS00700

18. protoporphyrinogen oxidase (anaerobic), EC 1.3.3.4
   3 Fumarate + Protoporphyrinogen IX → Protoporphyrin + 3 Succinate  (cytosol)
   Genes: A1UQ_RS00760

19. cob(II)yrinic acid a,c-diamide reductase, EC 1.16.8.1
   2 Cob(II)yrinate a,c diamide + NADH → 2 Cob(I)yrinate a,c diamide + H+ + NAD+  (cytosol)

20. cob(I)yrinic acid a,c-diamide adenosyltransferase, EC 2.5.1.17
   ATP + Cob(I)yrinate a,c diamide + H+ → Adenosyl cobyrinate diamide + triphosphate(5-)  (cytosol)
   Genes: 1182684.3.1723_31.peg or 1182684.3.2530_31.peg

21. L threonine kinase, EC 2.7.1.177
   ATP + L-threonine → ADP + H+ + L-Threonine O-3-phosphate  (cytosol)

22. alpha-ribazole 5-phosphate phosphatase, EC 3.1.3.-
   N1-(5-Phospho-alpha-D-ribosyl)-5,6-dimethylbenzimidazole + H2O → phosphate + N1-(alpha-D-ribosyl)-5,6-dimethylbenzimidazole  (cytosol)
   Genes: A1UQ_RS16920

Genes: 1182684.3.2514_35.peg, WP_001300506.1, 1182684.3.1576.peg, A1UQ_RS10020, WP_000156561.1, A1UQ_RS19715, WP_000951856.1, 1182684.3.2513_37.peg, A1UQ_RS13700, A1UQ_RS09925, A1UQ_RS00700, 1182684.3.1723_31.peg, 1182684.3.2530_31.peg, A1UQ_RS03100, A1UQ_RS00760, A1UQ_RS16920, 1182684.3.3957_1.peg

Subsystem: Vitamin B12 metabolism